Pyruvate metabolism in Collinsella intestinalis
Subsystem of 147207.0 (lanl/friendlyNets), a genome-scale metabolic model of Collinsella intestinalis. It holds 5 reactions and 7 genes.
The model file names no subsystems; reactions are grouped by the subsystem or pathway that their identifiers have in BiGG, VMH, KEGG or MetaCyc, so a group may be only a fragment of its pathway.

1. phosphate:oxaloacetate carboxy-lyase (adding phosphate;phosphoenolpyruvate-forming) (rxn00251_c0), EC 4.1.1.31
   Phosphate + Oxaloacetate + H+ <=> H2O + CO2 + Phosphoenolpyruvate  (cytosol)
   Genes: WP_270472433.1

2. oxaloacetate carboxy-lyase (pyruvate-forming) (rxn00162_c0), EC 1.1.1.38, 1.1.1.40, 4.1.1.112
   Oxaloacetate + H+ => CO2 + Pyruvate  (cytosol)
   Genes: WP_270472320.1 or WP_156848410.1

3. (R)-Lactate:NAD+ oxidoreductase (rxn00500_c0), EC 1.1.1.28
   NAD + D-Lactate <=> NADH + Pyruvate + H+  (cytosol)
   Genes: WP_182281998.1

4. ATP:pyruvate,phosphate phosphotransferase (rxn00151_c0), EC 2.7.9.1
   ATP + Phosphate + Pyruvate => PPi + AMP + Phosphoenolpyruvate + 2 H+  (cytosol)
   Genes: WP_270471311.1

5. Acetyl-CoA:formate C-acetyltransferase (rxn00157_c0), EC 2.3.1.54
   Acetyl-CoA + Formate => CoA + Pyruvate  (cytosol)
   Genes: grcA3 or WP_039910693.1